# De Novo Triacylglycerol Biosynthesis TG(i-21:0/a-25:0/i-24:0) (PW150131)

Organism: Mus musculus
Category: Metabolic
Propagated by homology from PW042133

## Description
A triglyceride (TG, triacylglycerol, TAG, or triacylglyceride) is an ester derived from glycerol and three fatty acids. Triglycerides are the main constituents of body fat in humans and other animals, as well as vegetable fat. They are also present in the blood to enable the bidirectional transference of adipose fat and blood glucose from the liver, and are a major component of human skin oils. (Wikipedia) De novo biosynthesis of triglycerides is also known as the phosphatidic acid pathway, and it is mainly associated with the liver and adipose tissue. All membrane-localized enzymes are coloured dark green in the image. First, dihydroxyacetone phosphate (or glycerone phosphate) from glycolysis is used by the cytosolic enzyme glycerol-3-phosphate dehydrogenase [NAD(+)] to synthesize sn-glycerol 3-phosphate. Second, the mitochondrial outer membrane enzyme glycerol-3-phosphate acyltransferase esterifies an acyl-group to the sn-1 position of sn-glycerol 3-phosphate to form 1-acyl-sn-glycerol 3-phosphate (lysophosphatidic acid or LPA). The next three steps are localized to the endoplasmic reticulum membrane. The enzyme 1-acyl-sn-glycerol-3-phosphate acyltransferase converts LPA into phosphatidic acid (1,2-diacyl-sn-glycerol 3-phosphate) by esterifying an acyl-group to the sn-2 position of the glycerol backbone. Next, magnesium-dependent phosphatidate phosphatase catalyzes the conversion of phosphatidic acid into diacylglycerol. Last, the enzyme diacylglycerol O-acyltransferase synthesizes triacylglycerol from diacylglycerol and a fatty acyl-CoA.

## Reactions among these elements
1. Dihydroxyacetone phosphate + NADH => Glycerol 3-phosphate + NAD; enzyme: Glycerol-3-phosphate dehydrogenase [NAD(+)], cytoplasmic (Gpd1)
2. Isoheneicosanoyl-CoA + Glycerol 3-phosphate => Coenzyme A + LysoPA(i-21:0/0:0); enzyme: Glycerol-3-phosphate acyltransferase (Gpam)
3. LysoPA(i-21:0/0:0) + Anteisopentacosanoyl-CoA => Coenzyme A + PA(i-21:0/a-25:0); enzyme: 1-Acyl-sn-glycerol-3-phosphate acyltransferase
4. PA(i-21:0/a-25:0) + Water => DG(i-21:0/a-25:0/0:0) + Phosphate; enzyme: Phosphatidate phosphatase
5. DG(i-21:0/a-25:0/0:0) + Isotetracosanoyl-CoA => TG(i-21:0/a-25:0/i-24:0) + Coenzyme A; enzyme: Diacylglycerol O-acyltransferase

## Proteins
Glycerol-3-phosphate dehydrogenase [NAD(+)], cytoplasmic (Gpd1, P13707)

## Metabolites
Anteisopentacosanoyl-CoA; Coenzyme A; DG(i-21:0/a-25:0/0:0); Dihydroxyacetone phosphate; Glycerol 3-phosphate; Hydrogen Ion; Isoheneicosanoyl-CoA; Isotetracosanoyl-CoA; LysoPA(i-21:0/0:0); NAD; NADH; PA(i-21:0/a-25:0); Phosphate; TG(i-21:0/a-25:0/i-24:0); Water